Lactobacillus plantarum strain Lp820 (Tjmoutinho/Lactobacillus): Pyruvate metabolism
Organism: Lactiplantibacillus plantarum
9 reactions and 20 genes.
The model file names no subsystems; reactions are grouped by the subsystem or pathway that their identifiers have in BiGG, VMH, KEGG or MetaCyc, so a group may be only a fragment of its pathway.

1. (R)-Lactate:ferricytochrome-c 2-oxidoreductase, EC 1.1.2.4
   2 Cytochrome c3+ + D-Lactate <=> Pyruvate + 2 H+ + 2 Cytochrome c2+  (cytosol)
   Genes: 1590_._585_._peg_._1044 or 1590_._585_._peg_._2514

2. Pyruvate:oxygen 2-oxidoreductase (phosphorylating), EC 1.2.3.3
   O2 + Phosphate + Pyruvate + H+ => CO2 + H2O2 + Acetylphosphate  (cytosol)
   Genes: 1590_._585_._peg_._1559 or 1590_._585_._peg_._211 or 1590_._585_._peg_._213 or 1590_._585_._peg_._2494 or 1590_._585_._peg_._2496

3. ATP:pyruvate,water phosphotransferase, EC 2.7.9.2
   H2O + ATP + Pyruvate => Phosphate + AMP + Phosphoenolpyruvate + 3 H+  (cytosol)
   Genes: 1590_._585_._peg_._931

4. (R)-Lactate:NAD+ oxidoreductase, EC 1.1.1.28
   NAD + D-Lactate <=> NADH + Pyruvate + H+  (cytosol)
   Genes: (1590_._585_._peg_._1044 or 1590_._585_._peg_._2514) or (1590_._585_._peg_._1044 or 1590_._585_._peg_._2514)

5. (S)-Lactate:ferricytochrome-c 2-oxidoreductase, EC 1.1.2.3
   2 Cytochrome c3+ + L-Lactate <=> Pyruvate + 2 H+ + 2 Cytochrome c2+  (cytosol)
   Genes: 1590_._585_._peg_._1316 or 1590_._585_._peg_._2716 or 1590_._585_._peg_._2798 or 1590_._585_._peg_._562 or 1590_._585_._peg_._723

6. Acetyl-CoA:formate C-acetyltransferase, EC 2.3.1.54
   Acetyl-CoA + Formate <=> CoA + Pyruvate  (cytosol)
   Genes: (1590_._585_._peg_._1535 or 1590_._585_._peg_._3) or (1590_._585_._peg_._1533 or 1590_._585_._peg_._4)

7. oxaloacetate carboxy-lyase (pyruvate-forming), EC 1.1.1.38, 1.1.1.40, 4.1.1.112
   Oxaloacetate + H+ => CO2 + Pyruvate  (cytosol)
   Genes: 1590_._585_._peg_._778

8. (S)-malate:NAD+ oxidoreductase (decarboxylating), EC 1.1.1.38, 1.1.1.39
   NAD + L-Malate => NADH + CO2 + Pyruvate  (cytosol)
   Genes: 1590_._585_._peg_._2730

9. (S)-Malate:NADP+ oxidoreductase(oxaloacetate-decarboxylating), EC 1.1.1.40
   NADP + L-Malate => NADPH + CO2 + Pyruvate  (cytosol)
   Genes: 1590_._585_._peg_._2719